One subsystem of AGORA 1.03 Bifidobacterium mongoliense DSM 21395, a genome-scale metabolic model of Bifidobacterium mongoliense DSM 21395: 19 reactions and 14 genes.

- N(2)-acetyl-L-ornithine + Carbamoyl phosphate => N-Acetyl-L-citrulline + hydrogenphosphate in the cytosol. N-acetylornithine carbamoyltransferase, encoded by g.239961.CDS.1727.
- N(2)-acetyl-L-ornithine + 2-Oxoglutarate <=> 2-acetamido-5-oxopentanoate + L-glutamate(1-) in the cytosol. acetylornithine transaminase (EC 2.6.1.11), encoded by g.239961.CDS.133.
- ATP + L-glutamate(1-) => ADP + L-Glutamate 5-phosphate in the cytosol. glutamate 5-kinase (EC 2.7.2.11), encoded by g.239961.CDS.1604.
- L-Glutamate 5-phosphate + proton + Nicotinamide adenine dinucleotide phosphate - reduced <=> L-Glutamate 5-semialdehyde + Nicotinamide adenine dinucleotide phosphate + hydrogenphosphate in the cytosol. Glutamate-5-semialdehyde dehydrogenase, reversible, encoded by g.239961.CDS.255.
- N(2)-acetyl-L-ornithine + L-glutamate(1-) <=> N-acetyl-L-glutamate(2-) + Ornithine in the cytosol. ornithine transacetylase (EC 2.3.1.35), encoded by g.239961.CDS.523.
- N-acetyl-L-glutamate(2-) + ATP => N-acetyl-L-gamma-glutamyl phosphate(3-) + ADP in the cytosol. acetylglutamate kinase (EC 2.7.2.8), encoded by g.239961.CDS.180 or g.239961.CDS.180.
- Ornithine + Succinate => Water + N2-Succinyl-L-ornithine in the cytosol. putative succinylornthine synthesis (hypothetical reaction), no gene assigned.
- Carbamoyl phosphate + N2-Succinyl-L-ornithine => hydrogenphosphate + N-succinyl-L-citrulline in the cytosol. N-succinyl-L-ornithine transcarbamylase, no gene assigned.
- Water + N-succinyl-L-citrulline => L-citrulline + proton + Succinate in the cytosol. N-succinyl-L-citrulline desuccinylase (spontaneous), no gene assigned.
- 4-Guanidinobutanamide + Water => 4-Guanidinobutanoate + Ammonium in the cytosol. amidase (EC 3.5.1.4), encoded by g.239961.CDS.103 or g.239961.CDS.175.
- Water + 2-Phenylacetamide => Ammonium + phenylacetate in the cytosol. amidase (EC 3.5.1.11, 3.5.1.4), encoded by g.239961.CDS.175 or g.239961.CDS.103.
- Acetamide + Water => acetate + Ammonium in the cytosol. amidase (EC 3.5.1.4), encoded by g.239961.CDS.103 or g.239961.CDS.175.
- Acrylamide + Water => acrylate + Ammonium in the cytosol. amidase (EC 3.5.1.4), encoded by g.239961.CDS.103 or g.239961.CDS.175.
- 2-Oxoglutarate + erythro-4-hydroxy-L-glutamate(1-) => 4-hydroxy-2-oxoglutarate(2-) + L-glutamate(1-) in the cytosol. L-Erythro-4-Hydroxyglutamate:2-Oxoglutarate Aminotransferase (EC 2.6.1.23), encoded by g.239961.CDS.1693 or g.239961.CDS.1615 or g.239961.CDS.747.
- gamma-glutamyl-gamma-butyraldehyde + Water + Nicotinamide adenine dinucleotide phosphate <=> gamma-glutamyl-gamma aminobutyric acid + 2 proton + Nicotinamide adenine dinucleotide phosphate - reduced in the cytosol. gamma-glutamyl-gamma aminobutyric acid dehydrogenase (EC 1.2.1.-), encoded by g.239961.CDS.660.
- gamma-glutamyl-gamma-butyraldehyde + Water + Nicotinamide adenine dinucleotide <=> gamma-glutamyl-gamma aminobutyric acid + 2 proton + Nicotinamide adenine dinucleotide - reduced in the cytosol. Gamma-glutamyl-gamma aminobutyric acid dehydrogenase, NAD, encoded by g.239961.CDS.660.
- 5-Methylthioadenosine + Water => 5-Methylthio-D-ribose + Adenine in the cytosol. methylthioadenosine nucleosidase (EC 3.2.2.16, 3.2.2.9), encoded by g.239961.CDS.1223 and g.239961.CDS.1223.
- Nicotinamide adenine dinucleotide phosphate + L-proline <=> 1-Pyrroline-5-carboxylate + 2 proton + Nicotinamide adenine dinucleotide phosphate - reduced in the cytosol. L-ProlineNADP+ 5-oxidoreductase, encoded by g.239961.CDS.485.
- Nicotinamide adenine dinucleotide + L-proline => 1-Pyrroline-5-carboxylate + 2 proton + Nicotinamide adenine dinucleotide - reduced in the cytosol. L-ProlineNAD+ 5-Oxidoreductase (EC 1.5.1.2, 1.5.99.8), encoded by g.239961.CDS.485.

Genes: g.239961.CDS.180, g.239961.CDS.1727, g.239961.CDS.133, g.239961.CDS.103, g.239961.CDS.175, g.239961.CDS.1693, g.239961.CDS.1615, g.239961.CDS.747, g.239961.CDS.255, g.239961.CDS.660, g.239961.CDS.1604, g.239961.CDS.1223, g.239961.CDS.523, g.239961.CDS.485

Subsystem: Arginine and proline metabolism